Thiamine metabolism in Enterococcus sp. 7L76
Subsystem of Path2Models BMID000000142804, a genome-scale metabolic model of Enterococcus sp. 7L76. It holds 9 reactions and 7 genes.
The model assigns no subsystems; reactions are grouped by the KEGG pathway of their KEGG reaction, so a group may be only a fragment of its pathway. Arrows are two-way because the pipeline did not curate directions.

reaction | equation | compartment | EC | gene rule | PMID
ATP:thiamine-diphosphate phosphotransferase | Thiamin triphosphate + ADP <=> ATP + Thiamine diphosphate | intracellular | 2.7.4.15, 2.7.6.2 | ENT_28610 | -
ATP:thiamine diphosphotransferase | H(+) + AMP + Thiamine diphosphate <=> ATP + Thiamine | intracellular | 2.7.6.2 | ENT_28610 | -
Thiamin hydrolase | H2O + Thiamine <=> H(+) + 4-amino-5-hydroxymethyl-2-methylpyrimidine + 5-(2-hydroxyethyl)-4-methylthiazole | intracellular | 3.5.99.2 | ENT_19320 | -
ATP:4-amino-5-hydroxymethyl-2-methylpyrimidine 5-phosphotransferase | H(+) + ADP + 4-amino-2-methyl-5-phosphonatomethylpyrimidine(2-) <=> ATP + 4-amino-5-hydroxymethyl-2-methylpyrimidine | intracellular | 2.7.1.49 | ENT_19400 | -
ATP:4-methyl-5-(2-hydroxyethyl)-thiazole 2-phosphotransferase | H(+) + ADP + 4-methyl-5-(2-phosphonatooxyethyl)thiazole(2-) <=> ATP + 5-(2-hydroxyethyl)-4-methylthiazole | intracellular | 2.7.1.50 | ENT_19420 | -
Thiamin-triphosphate phosphohydrolase | Thiamin triphosphate + H2O <=> H(+) + Thiamine diphosphate + phosphate | intracellular | 3.6.1.28 | ENT_28610 | -
L-cysteine:[ThiI] sulfurtransferase | L-cysteine zwitterion + [Enzyme]-cysteine <=> L-alanine zwitterion + [Enzyme]-S-sulfanylcysteine | intracellular | 2.8.1.7 | ENT_14220 or ENT_16060 | -
ATP:4-amino-2-methyl-5-phosphomethylpyrimidine phosphotransferase | 2-Methyl-4-amino-5-hydroxymethylpyrimidine diphosphate + ADP <=> ATP + 4-amino-2-methyl-5-phosphonatomethylpyrimidine(2-) | intracellular | 2.7.4.7 | ENT_19400 | -
2-methyl-4-amino-5-hydroxymethylpyrimidine-diphosphate:4-methyl-5-(2-phosphoethyl)-thiazole 2-methyl-4-aminopyridine-5-methenyltransferase | H(+) + 2-Methyl-4-amino-5-hydroxymethylpyrimidine diphosphate + 4-methyl-5-(2-phosphonatooxyethyl)thiazole(2-) <=> diphosphate(3-) + thiamine(1+) monophosphate(2-) | intracellular | 2.5.1.3 | ENT_19410 | -